Glyoxylate and dicarboxylate metabolism in Veillonella atypica
Subsystem of 39777.9 (emmamglass/PATHGENN), a genome-scale metabolic model of Veillonella atypica. It holds 9 reactions and 16 genes.
The model file names no subsystems; reactions are grouped by the subsystem or pathway that their identifiers have in BiGG, VMH, KEGG or MetaCyc, so a group may be only a fragment of its pathway.
Gene identifiers with a prefix, such as vat:B7L28_06465, appear to be sequence matches in KEGG and can belong to other species.

1. (R,R)-Tartrate Hydro-Lyase (Oxaloacetate-Forming), EC 4.2.1.32
   Tartrate => Oxaloacetate + H2O  (cytosol)
   Genes: vat:B7L28_06465 or vat:B7L28_06460

2. (2S)-ethylmalonyl-CoA epimerase, EC 5.1.99.1
   Ethylmalonyl-CoA <=> (2R)-ethylmalonyl-CoA  (cytosol)
   Genes: vat:B7L28_06270

3. D-Ribulose 1,5-bisphosphate carboxy-lyase (dimerizing), EC 4.1.1.-, 4.1.1.39
   D-Ribulose 1,5-bisphosphate + O2 => 3-Phosphoglycerate + 2 H+ + 2-Phosphoglycolate  (cytosol)
   Genes: plm:Plim_1373 or vat:B7L28_06360

4. Phosphoglycolate Phosphatase, Glyoxysomal, EC 3.1.3.18
   2-Phosphoglycolate + H2O => Glycolate + Phosphate  (cytosol)
   Genes: vat:B7L28_05015 or vat:B7L28_05730

5. Glycolate dehydrogenase (NAD), EC 1.1.1.26, 1.1.1.29, 1.1.99.14
   NAD + Glycolate <=> Glyoxalate + NADH + H+  (cytosol)
   Genes: vat:B7L28_01085 or vat:B7L28_06385

6. (S)-2-Hydroxy-Acid Oxidase, EC 1.1.3.15
   O2 + Glycolate => H2O2 + Glyoxalate  (cytosol)
   Genes: ftq:RO31_1351 or bts:Btus_1991 or dmi:Desmer_0788 or puf:UFO1_2772

7. Formyltetrahydrofolate Hydrolase, EC 3.5.1.10
   H2O + 10-Formyltetrahydrofolate <=> Formate + H+ + Tetrahydrofolate  (cytosol)
   Genes: hdl:HALDL1_14705

8. Aminomethyltransferase, EC 1.4.4.2, 1.8.1.4, 2.1.2.10
   NAD + Glycine + Tetrahydrofolate <=> NADH + CO2 + NH3 + 5-10-Methylenetetrahydrofolate  (cytosol)
   Genes: tpe:Tpen_1824

9. 1,2-Ethanediol:Nad+ Oxidoreductase, EC 1.1.1.77
   1,2-Ethanediol + NAD <=> NADH + H+ + Glycolaldehyde  (cytosol)
   Genes: vat:B7L28_09105

Genes: vat:B7L28_06465, vat:B7L28_06460, vat:B7L28_06270, vat:B7L28_05015, vat:B7L28_05730, vat:B7L28_01085, vat:B7L28_06385, ftq:RO31_1351, bts:Btus_1991, dmi:Desmer_0788, puf:UFO1_2772, plm:Plim_1373, vat:B7L28_06360, hdl:HALDL1_14705, tpe:Tpen_1824, vat:B7L28_09105